The Consensus Genome-Scale Metabolic Model of Yeast (tkn-tub/bioelectrodynamics): Cyclic nucleotide metabolism
Organism: Saccharomyces cerevisiae S288C
3 reactions and 1 gene.

1. ADP-ribose 2,3-cyclic phosphodiesterase (r_0155), EC 3.1.4.37
   2',3'-cyclic AMP + H2O -> adenosine 2'-phosphate + H+  (cytoplasm)
   Genes: CPD1 [YGR247W]
   Note: model.S(601,134) curated (PR #222)

2. cyclic phosphodiesterase (r_4372), EC 3.1.4.37
   H2O + 2',3'-cyclic UMP -> H+ + uridine 2'-phosphate  (cytoplasm)
   Genes: CPD1 [YGR247W]
   Note: added after the Biolog update (PR #149); rhea:37239;2',3'-cyclic UMP_P Source

3. cyclic phosphodiesterase (r_4388), EC 3.1.4.37
   H2O + 2',3'-cyclic CMP -> H+ + cytidine 2'-phosphate  (cytoplasm)
   Genes: CPD1 [YGR247W]
   Note: added after the Biolog update (PR #149); rhea:41956;cytidine 2'-phosphate_P Source